One subsystem of Path2Models BMID000000141345, a genome-scale metabolic model of Rickettsia rickettsii (strain Iowa): 8 reactions and 6 genes.
The model assigns no subsystems; reactions are grouped by the KEGG pathway of their KEGG reaction, so a group may be only a fragment of its pathway. Arrows are two-way because the pipeline did not curate directions.

1. ATP:L-aspartate 4-phosphotransferase, EC 2.7.2.4
   ATP + L-aspartate(1-) ⇌ 4-phosphonato-L-aspartic acid(2-) + ADP  (intracellular)
   Genes: RrIowa_1371

2. L-Aspartate-4-semialdehyde:NADP+ oxidoreductase (phosphorylating), EC 1.2.1.11
   H(+) + 4-phosphonato-L-aspartic acid(2-) + NADPH ⇌ L-aspartate 4-semialdehyde + NADP(+) + phosphate  (intracellular)
   Genes: RrIowa_0513

3. ATP:L-methionine S-adenosyltransferase, EC 2.5.1.6
   H2O + ATP + L-methionine zwitterion ⇌ diphosphate(3-) + S-adenosyl-L-methionine + phosphate  (intracellular)
   Genes: RrIowa_1414 or RrIowa_1415

4. S-Adenosyl-L-methionine:DNA (cytosine-5-)-methyltransferase, EC 2.1.1.37
   H(+) + a DNA 5-methylcytosine + S-adenosyl-L-homocysteine ⇌ DNA-Cytosines + S-adenosyl-L-methionine  (intracellular)
   Genes: RrIowa_0090

5. L-cysteate:2-oxoglutarate aminotransferase, EC 2.6.1.1
   2-oxoglutarate + L-cysteate(1-) ⇌ 3-sulfonatopyruvate(2-) + L-glutamate  (intracellular)
   Genes: RrIowa_0153

6. 3-sulfino-L-alanine:2-oxoglutarate aminotransferase, EC 2.6.1.-, 2.6.1.1
   2-oxoglutarate + 3-sulfino-L-alanine ⇌ 3-sulfinyl-pyruvate + L-glutamate  (intracellular)
   Genes: RrIowa_0153

7. L-Cysteine:2-oxoglutarate aminotransferase, EC 2.6.1.1, 2.6.1.3
   2-oxoglutarate + L-cysteine zwitterion ⇌ 3-mercaptopyruvate + L-glutamate  (intracellular)
   Genes: RrIowa_0153

8. L-cysteine:2-oxoglutarate aminotransferase, EC 2.6.1.1
   2-oxoglutarate + L-cysteine zwitterion ⇌ 3-mercaptopyruvate + glutamate(1-)  (intracellular)
   Genes: RrIowa_0153

Subsystem: Cysteine and methionine metabolism